Toluene degradation in Leptospirillum ferriphilum (strain ML-04)
Subsystem of Path2Models BMID000000142241, a genome-scale metabolic model of Leptospirillum ferriphilum (strain ML-04). It holds 3 reactions and 2 genes.
The model assigns no subsystems; reactions are grouped by the KEGG pathway of their KEGG reaction, so a group may be only a fragment of its pathway. Arrows are two-way because the pipeline did not curate directions.

1. dienelactone hydrolase, EC 3.1.1.45
   H2O + 3-Chloro-2-methyldienelactone <-> H(+) + 3-chloro-2-methyl-maleylacetate  (intracellular)
   Genes: LFML04_0096

2. dienelactone hydrolase, EC 3.1.1.-, 3.1.1.45
   H2O + 2-chloro-5-methyl-dienelactone <-> H(+) + 2-chloro-5-methyl-maleylacetate  (intracellular)
   Genes: LFML04_0096

3. Toluene,NADPH:oxogen oxidoreductase (3-hydroxylating), EC 1.14.13.-
   H2O + 3-phenylphenol + NADP(+) <-> H(+) + dioxygen + NADPH + toluene  (intracellular)
   Genes: LFML04_1154